One subsystem of m9-EX_glc__D_e10.0Context_Model (extrevaro/e-merlin), a genome-scale metabolic model of Escherichia coli str. K-12 substr. MG1655: 10 reactions and 16 genes.
The model file names no subsystems; reactions are grouped by the subsystem or pathway that their identifiers have in BiGG, VMH, KEGG or MetaCyc, so a group may be only a fragment of its pathway.

1. Allantoinase, EC 3.5.2.5
   Allantoin + H2O → Allantoate + H+  (cytosol)
   Genes: allB

2. Carbamate kinase, EC 2.7.2.2
   ATP C10H12N5O13P3 + CO2 + Ammonium ⇌ ADP C10H12N5O10P2 + Carbamoyl phosphate + 2 H+  (cytosol)
   Genes: yahI or ybcF or yqeA

3. Cyanate aminohydrolase, EC 4.2.1.104
   Cyanate + 3 H+ + Bicarbonate → 2 CO2 + Ammonium  (cytosol)
   Genes: cynS

4. Nitrate reductase (Ubiquinol-8)
   Nitrate [periplasm] + Ubiquinol-8 [cytosol] → H2O [periplasm] + Nitrite [periplasm] + Ubiquinone-8 [cytosol]
   Genes: napC and napB and napH and napG and napA

5. Nitrite Reductase (Ubiquinole-8, periplasm)
   2 H+ [periplasm] + Nitrite [periplasm] + 3 Ubiquinol-8 [cytosol] → 2 H2O [periplasm] + Ammonium [periplasm] + 3 Ubiquinone-8 [cytosol]
   Genes: nrfA and nrfB and nrfC and nrfD

6. Nitrite Reductase (Menaquinole-8, periplasm)
   2 H+ [periplasm] + 3 Menaquinol 8 [cytosol] + Nitrite [periplasm] → 2 H2O [periplasm] + 3 Menaquinone 8 [cytosol] + Ammonium [periplasm]
   Genes: nrfA and nrfB and nrfC and nrfD

7. Nitrate reductase (Menaquinol-8) (periplasm), EC 1.7.99.4
   Menaquinol 8 [cytosol] + Nitrate [periplasm] → H2O [periplasm] + Menaquinone 8 [cytosol] + Nitrite [periplasm]
   Genes: napC and napB and napA

8. Nitric oxide dioxygenase, EC 1.14.12.17
   NADH + 2 Nitric oxide + 2 O2 → H+ + NAD+ + 2 Nitrate  (cytosol)
   Genes: hmp

9. Nitric oxide dioxygenase, EC 1.14.12.17
   NADPH + 2 Nitric oxide + 2 O2 → H+ + NADP+ + 2 Nitrate  (cytosol)
   Genes: hmp

10. Ureidoglycolate hydrolase, EC 3.5.1.116, 3.5.3.19
   H2O + 2 H+ + (-)-Ureidoglycolate → CO2 + Glyoxylate + 2 Ammonium  (cytosol)
   Genes: allA

Genes: allB, yahI, ybcF, yqeA, cynS, napC, napB, napH, napG, napA, hmp, nrfA, nrfB, nrfC, nrfD, allA

Subsystem: Nitrogen metabolism